AGORA2 Salmonella enterica subsp enterica serovar Agona str 65 H 72: Reactions with no subsystem
Organism: Salmonella enterica subsp enterica serovar Agona str 65 H 72
32 reactions and 22 genes.

1. ATP synthase (four protons for one ATP), periplasmatic
   ADP [cytosol] + 4 H+ [periplasm] + phosphate [cytosol] => ATP [cytosol] + H2O [cytosol] + 3 H+ [cytosol]

2. cytochrome oxidase bd (ubiquinol-8: 2 protons), periplasmatic
   2 H+ [cytosol] + 0.5 O2 [cytosol] + Ubiquinol-8 [cytosol] => H2O [cytosol] + 2 H+ [periplasm] + Ubiquinone-8 [cytosol]

3. formate dehydrogenase (quinone-8: 2 protons), periplasmatic
   Formate [cytosol] + 3 H+ [cytosol] + Ubiquinone-8 [cytosol] => CO2 [cytosol] + 2 H+ [periplasm] + Ubiquinol-8 [cytosol]

4. Fe2 NAD oxidoreductase
   2 Fe2+ + H+ + NAD+ <=> 2 Fe3+ + NADH  (cytosol)
   Genes: SA65_RS24055

5. bio1
   0.0079397 10-Formyltetrahydrofolate + 0.0079397 2-Demethylmenaquinone 8 + 0.0079397 5-Methyltetrahydrofolate + 0.0079397 acyl carrier protein + 0.0018061 Peptidoglycan polymer (n subunits) + 0.0079397 Adenosylcobalamin + 0.26756 L-alanine + 0.0079397 S-Adenosyl-L-methionine + 0.1934 L-arginine + 0.14833 L-asparagine + 0.14833 L-aspartate + 41.2914 ATP + 0.0079397 calcium(2+) + 0.0079397 Chloride + 0.0085871 cardiolipin (tetraoctadecanoyl, n-C18:0) + 0.0085871 cardiolipin (14-methyl-hexadecanoyl, anteiso-C17) + 0.0085871 cardiolipin (15-methyl-hexadecanoyl, iso-C17) + 0.0079397 CoA + 0.0079397 Co2+ + 0.025039 core oligosaccharide lipid A + 0.026124 CTP + 0.0079397 Cu2+ + 0.056954 L-cysteine + 0.012872 dATP + 0.014001 dCTP + 0.014001 dGTP + DNA replication + 0.02504 dTDP-L-rhamnose + 0.012872 dTTP + 0.0079397 FAD + 0.0079397 Fe2+ + 0.0079397 Fe3+ + 0.261 L-glutamine + 0.261 L-glutamate + 0.40933 Glycine + 0.0079397 Reduced glutathione + 0.042403 GTP + 41.257 H+ + 0.081948 L-histidine + 0.27043 L-isoleucine + 0.0079397 potassium + 0.02504 KDO(2)-lipid IV(A) with laurate + 0.34746 L-leucine + 0.3237 L-lysine + 0.1135 L-methionine + 0.0079397 magnesium + 0.0079397 Mn2+ + 0.0079397 Menaquinone 8 + 0.0079397 NAD+ + 0.0079397 NADP+ + 0.0085871 phosphatidylethanolamine (dioctadecanoyl, n-C18:0) + 0.0085871 Phosphatidylethanolamine (14-methyl-hexadecanoyl, anteiso-C17) + 0.0085871 Phosphatidylethanolamine (15-methyl-hexadecanoyl, iso-C17) + 0.0085871 Phosphatidylglycerol (dioctadecanoyl, n-C18:0) + 0.0085871 Phosphatidylglycerol (14-methyl-hexadecanoyl, anteiso-C17) + 0.0085871 Phosphatidylglycerol (15-methyl-hexadecanoyl, iso-C17) + 0.17619 L-phenylalanine + 0.0079397 Protoheme + 0.16103 L-proline + Protein biosynthesis + 0.0079397 Putrescine + 0.0079397 Pyridoxal 5-phosphate + 0.0079397 Ubiquinone-8 + 0.0079397 Riboflavin + RNA transcription + 0.21675 L-serine + 0.0079397 Siroheme + 0.0079397 sulfate + 0.0079397 Spermidine + 0.0079397 5,6,7,8-Tetrahydrofolate + 0.0079397 Thiamine diphosphate + 0.18684 L-threonine + 0.054496 L-tryptophan + 0.11104 L-tyrosine + 0.0018061 Undecaprenyl diphosphate + 0.028225 UTP + 0.30772 L-valine + 0.0079397 Zinc => 0.0072242 Peptidoglycan polymer (n-1 subunits) + 41.257 ADP + 0.0079397 apoprotein + Produced biomass + 0.0079397 Cobinamide + 0.0079397 5,6-Dimethylbenzimidazole + 45.354 H2O + 41.2491 phosphate + 0.18489 Diphosphate  (cytosol)

6. flavin reductase (NAD), EC 1.5.1.36, 1.5.1.41
   H+ + NADH + Riboflavin => NAD+ + Reduced riboflavin  (cytosol)
   Genes: SA65_RS18640

7. frdo, EC 1.18.1.2
   Reduced ferredoxin + NADP+ => Oxidized ferredoxin + H+ + NADPH  (cytosol)
   Genes: SA65_RS23720 or WP_000796301.1

8. hydrogenase (ubiquinone-8: 2 protons), periplasmatic
   Hydrogen [cytosol] + 2 H+ [cytosol] + Ubiquinone-8 [cytosol] => 2 H+ [periplasm] + Ubiquinol-8 [cytosol]

9. NADH dehydrogenase (ubiquinone-8 ), EC 1.6.5.3
   H+ + NADH + Ubiquinone-8 => NAD+ + Ubiquinol-8  (cytosol)
   Genes: SA65_RS20255 or WP_000211053.1

10. NADH dehydrogenase (ubiquinone-8 & 3.5 protons), periplasmatic
   4.5 H+ [cytosol] + NADH [cytosol] + Ubiquinone-8 [cytosol] => 3.5 H+ [periplasm] + NAD+ [cytosol] + Ubiquinol-8 [cytosol]

11. Nitrate reductase (Ubiquinol-8), periplasmatic
   2 H+ [cytosol] + Nitrate [cytosol] + Ubiquinol-8 [cytosol] => H2O [cytosol] + 2 H+ [periplasm] + Nitrite [cytosol] + Ubiquinone-8 [cytosol]

12. Cytochrome c nitrite reductase, EC 1.7.2.2
   6 Ferricytochrome c + 2 H2O + Ammonium <=> 6 Ferrocytochrome C + 8 H+ + Nitrite  (cytosol)
   Genes: SA65_RS23925

13. Respiratory nitrate reductase, periplasmic (Ubiquinol), periplasmatic
   Nitrate [periplasm] + Ubiquinol-8 [cytosol] => H2O [periplasm] + Nitrite [periplasm] + Ubiquinone-8 [cytosol]

14. Ammonia-forming cytochrome c nitrite reductase, periplasmic (Menaquinol), periplasmatic
   2 H+ [periplasm] + 3 Menaquinol 8 [cytosol] + Nitrite [periplasm] => 2 H2O [periplasm] + 3 Menaquinone 8 [cytosol] + Ammonium [periplasm]

15. Hydrogenase (menaquinone8: 2 protons), periplasmatic
   Hydrogen [cytosol] + 2 H+ [cytosol] + Menaquinone 8 [cytosol] => 2 H+ [periplasm] + Menaquinol 8 [cytosol]

16. Cytochrome oxidase, proton pump (Menaquinol), periplasmatic
   4 H+ [cytosol] + Menaquinol 8 [cytosol] + 0.5 O2 [cytosol] => H2O [cytosol] + 4 H+ [periplasm] + Menaquinone 8 [cytosol]

17. NADH dehydrogenase (menaquinone-8 & 0 protons), EC 1.6.5.3
   H+ + Menaquinone 8 + NADH => Menaquinol 8 + NAD+  (cytosol)
   Genes: WP_000211053.1 or SA65_RS20255

18. cytochrome oxidase bd (menaquinol-8: 2 protons), periplasmatic
   2 H+ [cytosol] + Menaquinol 8 [cytosol] + 0.5 O2 [cytosol] => H2O [cytosol] + 2 H+ [periplasm] + Menaquinone 8 [cytosol]

19. Dimethyl sulfoxide reductase (Menaquinol 8), EC 1.8.5.3
   Dimethyl sulfoxide + Menaquinol 8 => Dimethyl sulfide + H2O + Menaquinone 8  (cytosol)
   Genes: (SA65_RS18110 or SA65_RS26025 or SA65_RS10755) and (SA65_RS10750 or SA65_RS18105) and (SA65_RS16570 or SA65_RS18100 or SA65_RS10745)

20. Dimethyl sulfoxide reductase (Menaquinol), periplasmatic
   Dimethyl sulfoxide [periplasm] + Menaquinol 8 [cytosol] => Dimethyl sulfide [periplasm] + H2O [periplasm] + Menaquinone 8 [cytosol]

21. Nitrate reductase (Menaquinol-8), periplasmatic
   2 H+ [cytosol] + Menaquinol 8 [cytosol] + Nitrate [cytosol] => H2O [cytosol] + 2 H+ [periplasm] + Menaquinone 8 [cytosol] + Nitrite [cytosol]

22. Respiratory nitrate reductase, periplasmic (Menaquinol), periplasmatic
   Menaquinol 8 [cytosol] + Nitrate [periplasm] => H2O [periplasm] + Menaquinone 8 [cytosol] + Nitrite [periplasm]

23. Ammonia-forming cytochrome c nitrite reductase, periplasmic (Ubiquinol), periplasmatic
   2 H+ [periplasm] + Nitrite [periplasm] + 3 Ubiquinol-8 [cytosol] => 2 H2O [periplasm] + Ammonium [periplasm] + 3 Ubiquinone-8 [cytosol]

24. Trimethylamine N-oxide reductase (menaquinol 8), EC 1.6.6.9
   H+ + Menaquinol 8 + Trimethylamine N-oxide => H2O + Menaquinone 8 + trimethylamine  (cytosol)
   Genes: (SA65_RS16570 or SA65_RS10745 or SA65_RS18100) and (SA65_RS10755 or SA65_RS26025 or SA65_RS18110) and (SA65_RS10750 or SA65_RS18105)

25. Trimethylamine N-oxide reductase menaquinol 8 (extracellular) irreversible, periplasmatic
   H+ [periplasm] + Menaquinol 8 [cytosol] + Trimethylamine N-oxide [periplasm] => H2O [periplasm] + Menaquinone 8 [cytosol] + trimethylamine [periplasm]

26. Trimethylamine N-oxide reductase demethylmenaquinol 8 (extracellular), periplasmatic
   2-Demethylmenaquinol 8 [cytosol] + H+ [periplasm] + Trimethylamine N-oxide [periplasm] <=> 2-Demethylmenaquinone 8 [cytosol] + H2O [periplasm] + trimethylamine [periplasm]

27. Hydrogenase (Demethylmenaquinone-8: 2 protons), EC 1.12.99.6
   2-Demethylmenaquinone 8 + Hydrogen => 2-Demethylmenaquinol 8  (cytosol)
   Genes: (SA65_RS16370 or SA65_RS25705 or SA65_RS12365) and (SA65_RS16365 or SA65_RS12360 or SA65_RS25720)

28. Dimethyl sulfoxide reductase (Demethylmenaquinol 8), EC 1.8.5.3
   2-Demethylmenaquinol 8 + Dimethyl sulfoxide => 2-Demethylmenaquinone 8 + Dimethyl sulfide + H2O  (cytosol)
   Genes: (SA65_RS16570 or SA65_RS18100 or SA65_RS10745) and (SA65_RS10750 or SA65_RS18105) and (SA65_RS18110 or SA65_RS26025 or SA65_RS10755)

29. NADH dehydrogenase (demethylmenaquinone-8 & 0 protons), EC 1.6.5.3
   2-Demethylmenaquinone 8 + H+ + NADH => 2-Demethylmenaquinol 8 + NAD+  (cytosol)
   Genes: SA65_RS20255 or WP_000211053.1

30. Dimethyl sulfoxide reductase (2-demethylmenaquinone), periplasmatic
   2-Demethylmenaquinol 8 [cytosol] + Dimethyl sulfoxide [periplasm] => 2-Demethylmenaquinone 8 [cytosol] + Dimethyl sulfide [periplasm] + H2O [periplasm]

31. Trimethylamine N-oxide reductase (demethylmenaquinol 8), EC 1.6.6.9
   2-Demethylmenaquinol 8 + H+ + Trimethylamine N-oxide => 2-Demethylmenaquinone 8 + H2O + trimethylamine  (cytosol)
   Genes: (SA65_RS10745 or SA65_RS18100 or SA65_RS16570) and (SA65_RS26025 or SA65_RS10755 or SA65_RS18110) and (SA65_RS10750 or SA65_RS18105)

32. sn-glycerol 3-phosphate:quinone oxidoreductase
   Glycerol 3-phosphate + Chinone <=> Dihydroxyacetone phosphate + Hydroquinone  (cytosol)
   Genes: WP_000448178.1